Glycerophospholipid metabolism in Thermodesulfovibrio yellowstonii DSM 11347
Subsystem of KBase model GCF_000020985.1, a genome-scale metabolic model of Thermodesulfovibrio yellowstonii DSM 11347. It holds 51 reactions and 12 genes.
The model file names no subsystems; reactions are grouped by the subsystem or pathway that their identifiers have in BiGG, VMH, KEGG or MetaCyc, so a group may be only a fragment of its pathway.

- NADP + Glycerol-3-phosphate <-> NADPH + H+ + Glycerone-phosphate in the cytosol. sn-Glycerol-3-phosphate:NADP+ 2-oxidoreductase (EC 1.1.1.94), encoded by THEYE_RS02885.
- NAD + Glycerol-3-phosphate <-> NADH + H+ + Glycerone-phosphate in the cytosol. sn-Glycerol-3-phosphate:NAD+ 2-oxidoreductase (EC 1.1.1.8, 1.1.1.94), encoded by THEYE_RS02885.
- H+ + Glycerol-3-phosphate + Octadecanoyl-ACP -> ACP + 1-octadecanoyl-sn-glycerol 3-phosphate in the cytosol. glycerol-3-phosphate acyltransferase (C18:0) (EC 2.3.1.15), encoded by plsX and plsY.
- 2 H+ + Octadecanoyl-ACP + 1-octadecanoyl-sn-glycerol 3-phosphate -> ACP + 1,2-dioctadecanoyl-sn-glycerol 3-phosphate in the cytosol. 1-octadecanoyl-sn-glycerol 3-phosphate O-acyltransferase (n-C18:0) (EC 2.3.1.51), encoded by THEYE_RS01085.
- CTP + 1,2-dioctadecanoyl-sn-glycerol 3-phosphate <-> PPi + H+ + CDP-1,2-dioctadecanoylglycerol in the cytosol. CDP-diacylglycerol synthetase (n-C18:0) (EC 2.7.7.41), encoded by THEYE_RS01130.
- L-Serine + CDP-1,2-dioctadecanoylglycerol -> CMP + 2 H+ + phosphatidylserine dioctadecanoyl in the cytosol. Phosphatidylserine syntase (n-C18:0) (EC 2.7.8.8), encoded by pssA.
- 2 H+ + phosphatidylserine dioctadecanoyl <-> CO2 + phosphatidylethanolamine dioctadecanoyl in the cytosol. Phosphatidylserine decarboxylase (n-C18:0) (EC 4.1.1.65), encoded by THEYE_RS03240.
- Glycerol-3-phosphate + CDP-1,2-dioctadecanoylglycerol <-> CMP + Phosphatidylglycerophosphate dioctadecanoyl in the cytosol. Phosphatidylglycerol synthase (n-C18:0) (EC 2.7.8.5), encoded by pgsA and THEYE_RS01590 and THEYE_RS06880.
- H2O + Phosphatidylglycerophosphate dioctadecanoyl -> Phosphate + H+ + Phosphatidylglycerol dioctadecanoyl in the cytosol. phosphatidylglycerol phosphate phosphatase (n-C18:0) (EC 3.1.3.27), encoded by THEYE_RS02640 or THEYE_RS08965.
- Glycerol-3-phosphate + Dodecanoyl-ACP -> ACP + 1-dodecanoyl-sn-glycerol 3-phosphate in the cytosol. glycerol-3-phosphate acyltransferase (C12:0) (EC 2.3.1.15), encoded by plsX and plsY.
- H+ + Dodecanoyl-ACP + 1-dodecanoyl-sn-glycerol 3-phosphate -> ACP + 1,2-didodecanoyl-sn-glycerol 3-phosphate in the cytosol. 1-tetradecanoyl-sn-glycerol 3-phosphate O-acyltransferase (n-C12:0) (EC 2.3.1.51), encoded by THEYE_RS01085.
- CTP + 1,2-didodecanoyl-sn-glycerol 3-phosphate <-> PPi + H+ + CDP-1,2-didodecanoylglycerol in the cytosol. CDP-diacylglycerol synthetase (n-C12:0) (EC 2.7.7.41), encoded by THEYE_RS01130.
- L-Serine + CDP-1,2-didodecanoylglycerol -> CMP + 2 H+ + phosphatidylserine didodecanoyl in the cytosol. Phosphatidylserine syntase (n-C12:0) (EC 2.7.8.8), encoded by pssA.
- 2 H+ + phosphatidylserine didodecanoyl <-> CO2 + phosphatidylethanolamine didodecanoyl in the cytosol. Phosphatidylserine decarboxylase (n-C12:0) (EC 4.1.1.65), encoded by THEYE_RS03240.
- Glycerol-3-phosphate + CDP-1,2-didodecanoylglycerol <-> CMP + Phosphatidylglycerophosphate didodecanoyl in the cytosol. Phosphatidylglycerol synthase (n-C12:0) (EC 2.7.8.5), encoded by pgsA and THEYE_RS01590 and THEYE_RS06880.
- H2O + Phosphatidylglycerophosphate didodecanoyl -> Phosphate + H+ + Phosphatidylglycerol didodecanoyl in the cytosol. phosphatidylglycerol phosphate phosphatase (n-C14:0) (EC 3.1.3.27), encoded by THEYE_RS02640 or THEYE_RS08965.
- Glycerol-3-phosphate + Myristoyl-ACP -> ACP + 1-tetradecanoyl-sn-glycerol 3-phosphate in the cytosol. glycerol-3-phosphate acyltransferase (C14:0) (EC 2.3.1.15), encoded by plsX and plsY.
- H+ + Myristoyl-ACP + 1-tetradecanoyl-sn-glycerol 3-phosphate -> ACP + 1,2-ditetradecanoyl-sn-glycerol 3-phosphate in the cytosol. 1-tetradecanoyl-sn-glycerol 3-phosphate O-acyltransferase (n-C14:0) (EC 2.3.1.51), encoded by THEYE_RS01085.
- CTP + 1,2-ditetradecanoyl-sn-glycerol 3-phosphate <-> PPi + H+ + CDP-1,2-ditetradecanoylglycerol in the cytosol. CDP-diacylglycerol synthetase (n-C14:0) (EC 2.7.7.41), encoded by THEYE_RS01130.
- L-Serine + CDP-1,2-ditetradecanoylglycerol -> CMP + 2 H+ + phosphatidylserine ditetradecanoyl in the cytosol. Phosphatidylserine syntase (n-C14:0) (EC 2.7.8.8), encoded by pssA.
- 2 H+ + phosphatidylserine ditetradecanoyl <-> CO2 + phosphatidylethanolamine ditetradecanoyl in the cytosol. Phosphatidylserine decarboxylase (n-C14:0) (EC 4.1.1.65), encoded by THEYE_RS03240.
- Glycerol-3-phosphate + CDP-1,2-ditetradecanoylglycerol <-> CMP + Phosphatidylglycerophosphate ditetradecanoyl in the cytosol. Phosphatidylglycerol synthase (n-C14:0) (EC 2.7.8.5), encoded by pgsA and THEYE_RS01590 and THEYE_RS06880.
- H2O + Phosphatidylglycerophosphate ditetradecanoyl -> Phosphate + H+ + Phosphatidylglycerol ditetradecanoyl in the cytosol. phosphatidylglycerol phosphate phosphatase (n-C14:0) (EC 3.1.3.27), encoded by THEYE_RS02640 or THEYE_RS08965.
- 2 H+ + Glycerol-3-phosphate + Octadecenoyl-ACP -> ACP + 1-octadec-11-enoyl-sn-glycerol 3-phosphate in the cytosol. glycerol-3-phosphate acyltransferase (C18:1) (EC 2.3.1.15), encoded by plsX and plsY.
- H+ + Octadecenoyl-ACP + 1-octadec-11-enoyl-sn-glycerol 3-phosphate -> ACP + 1,2-dioctadec-11-enoyl-sn-glycerol 3-phosphate in the cytosol. 1-octadec-7-enoyl-sn-glycerol 3-phosphate O-acyltransferase (n-C18:1) (EC 2.3.1.51), encoded by THEYE_RS01085.
- CTP + 1,2-dioctadec-11-enoyl-sn-glycerol 3-phosphate <-> PPi + H+ + CDP-1,2-dioctadec-11-enoylglycerol in the cytosol. CDP-diacylglycerol synthetase (n-C18:1) (EC 2.7.7.41), encoded by THEYE_RS01130.
- Glycerol-3-phosphate + CDP-1,2-dioctadec-11-enoylglycerol <-> CMP + Phosphatidylglycerophosphate dioctadec-11-enoyl in the cytosol. Phosphatidylglycerol synthase (n-C18:1) (EC 2.7.8.5), encoded by pgsA and THEYE_RS01590 and THEYE_RS06880.
- H2O + Phosphatidylglycerophosphate dioctadec-11-enoyl -> Phosphate + H+ + Phosphatidylglycerol dioctadec-11-enoyl in the cytosol. phosphatidylglycerol phosphate phosphatase (n-C18:1) (EC 3.1.3.27), encoded by THEYE_RS02640 or THEYE_RS08965.
- L-Serine + CDP-1,2-dioctadec-11-enoylglycerol -> CMP + 2 H+ + phosphatidylserine dioctadec-11-enoyl in the cytosol. Phosphatidylserine syntase (n-C18:1) (EC 2.7.8.8), encoded by pssA.
- 2 H+ + phosphatidylserine dioctadec-11-enoyl <-> CO2 + phosphatidylethanolamine dioctadec-11-enoyl in the cytosol. Phosphatidylserine decarboxylase (n-C18:1) (EC 4.1.1.65), encoded by THEYE_RS03240.
- 2 H+ + Glycerol-3-phosphate + Tetradecenoyl-ACP -> ACP + 1-tetradec-7-enoyl-sn-glycerol 3-phosphate in the cytosol. glycerol-3-phosphate acyltransferase (C14:1) (EC 2.3.1.15), encoded by plsX and plsY.
- H+ + Tetradecenoyl-ACP + 1-tetradec-7-enoyl-sn-glycerol 3-phosphate -> ACP + 1,2-ditetradec-7-enoyl-sn-glycerol 3-phosphate in the cytosol. 1-tetradec-7-enoyl-sn-glycerol 3-phosphate O-acyltransferase (n-C14:1) (EC 2.3.1.51), encoded by THEYE_RS01085.
- CTP + 1,2-ditetradec-7-enoyl-sn-glycerol 3-phosphate <-> PPi + H+ + CDP-1,2-ditetradec-7-enoylglycerol in the cytosol. CDP-diacylglycerol synthetase (n-C14:1) (EC 2.7.7.41), encoded by THEYE_RS01130.
- Glycerol-3-phosphate + CDP-1,2-ditetradec-7-enoylglycerol <-> CMP + Phosphatidylglycerophosphate ditetradec-7-enoyl in the cytosol. Phosphatidylglycerol synthase (n-C14:1) (EC 2.7.8.5), encoded by pgsA and THEYE_RS01590 and THEYE_RS06880.
- H2O + Phosphatidylglycerophosphate ditetradec-7-enoyl -> Phosphate + H+ + Phosphatidylglycerol ditetradec-7-enoyl in the cytosol. phosphatidylglycerol phosphate phosphatase (n-C14:1) (EC 3.1.3.27), encoded by THEYE_RS02640 or THEYE_RS08965.
- L-Serine + CDP-1,2-ditetradec-7-enoylglycerol -> CMP + 2 H+ + phosphatidylserine ditetradec-7-enoyl in the cytosol. Phosphatidylserine syntase (n-C14:1) (EC 2.7.8.8), encoded by pssA.
- 2 H+ + phosphatidylserine ditetradec-7-enoyl <-> CO2 + phosphatidylethanolamine ditetradec-7-enoyl in the cytosol. Phosphatidylserine decarboxylase (n-C14:1) (EC 4.1.1.65), encoded by THEYE_RS03240.
- 2 H+ + Glycerol-3-phosphate + Hexadecenoyl-ACP -> ACP + 1-hexadec-9-enoyl-sn-glycerol 3-phosphate in the cytosol. glycerol-3-phosphate acyltransferase (C16:1) (EC 2.3.1.15), encoded by plsX and plsY.
- H+ + Hexadecenoyl-ACP + 1-hexadec-9-enoyl-sn-glycerol 3-phosphate -> ACP + 1,2-dihexadec-9-enoyl-sn-glycerol 3-phosphate in the cytosol. 1-hexadec-7-enoyl-sn-glycerol 3-phosphate O-acyltransferase (n-C16:1) (EC 2.3.1.51), encoded by THEYE_RS01085.
- CTP + 1,2-dihexadec-9-enoyl-sn-glycerol 3-phosphate <-> PPi + H+ + CDP-1,2-dihexadec-9-enoylglycerol in the cytosol. CDP-diacylglycerol synthetase (n-C16:1) (EC 2.7.7.41), encoded by THEYE_RS01130.
- L-Serine + CDP-1,2-dihexadec-9-enoylglycerol -> CMP + 2 H+ + phosphatidylserine dihexadec-9-enoyl in the cytosol. Phosphatidylserine syntase (n-C16:1) (EC 2.7.8.8), encoded by pssA.
- 2 H+ + phosphatidylserine dihexadec-9-enoyl <-> CO2 + phosphatidylethanolamine dihexadec-9enoyl in the cytosol. Phosphatidylserine decarboxylase (n-C16:1) (EC 4.1.1.65), encoded by THEYE_RS03240.
- Glycerol-3-phosphate + CDP-1,2-dihexadec-9-enoylglycerol <-> CMP + Phosphatidylglycerophosphate dihexadec-9-enoyl in the cytosol. Phosphatidylglycerol synthase (n-C16:1) (EC 2.7.8.5), encoded by pgsA and THEYE_RS01590 and THEYE_RS06880.
- H2O + Phosphatidylglycerophosphate dihexadec-9-enoyl -> Phosphate + H+ + Phosphatidylglycerol dihexadec-9-enoyl in the cytosol. phosphatidylglycerol phosphate phosphatase (n-C16:1) (EC 3.1.3.27), encoded by THEYE_RS02640 or THEYE_RS08965.
- 2 H+ + Glycerol-3-phosphate + Palmitoyl-ACP -> ACP + 1-hexadecanoyl-sn-glycerol 3-phosphate in the cytosol. glycerol-3-phosphate acyltransferase (C16:0) (EC 2.3.1.15), encoded by plsX and plsY.
- H+ + Palmitoyl-ACP + 1-hexadecanoyl-sn-glycerol 3-phosphate -> ACP + 1,2-dihexadecanoyl-sn-glycerol 3-phosphate in the cytosol. 1-hexadecanoyl-sn-glycerol 3-phosphate O-acyltransferase (n-C16:0) (EC 2.3.1.51), encoded by THEYE_RS01085.
- CTP + 1,2-dihexadecanoyl-sn-glycerol 3-phosphate <-> PPi + H+ + CDP-1,2-dihexadecanoylglycerol in the cytosol. CDP-diacylglycerol synthetase (n-C16:0) (EC 2.7.7.41), encoded by THEYE_RS01130.
- Glycerol-3-phosphate + CDP-1,2-dihexadecanoylglycerol <-> CMP + Phosphatidylglycerophosphate dihexadecanoyl in the cytosol. Phosphatidylglycerol synthase (n-C16:0) (EC 2.7.8.5), encoded by pgsA and THEYE_RS01590 and THEYE_RS06880.
- H2O + Phosphatidylglycerophosphate dihexadecanoyl -> Phosphate + H+ + Phosphatidylglycerol dihexadecanoyl in the cytosol. phosphatidylglycerol phosphate phosphatase (n-C16:0) (EC 3.1.3.27), encoded by THEYE_RS02640 or THEYE_RS08965.
- L-Serine + CDP-1,2-dihexadecanoylglycerol -> CMP + 2 H+ + phosphatidylserine dihexadecanoyl in the cytosol. Phosphatidylserine syntase (n-C16:0) (EC 2.7.8.8), encoded by pssA.
- 2 H+ + phosphatidylserine dihexadecanoyl <-> CO2 + phosphatidylethanolamine dihexadecanoyl in the cytosol. Phosphatidylserine decarboxylase (n-C16:0) (EC 4.1.1.65), encoded by THEYE_RS03240.